Results_151012_ethanol_0.25_iMM904_NADcorrected_1127_FTHFLm_YPEtoh_g_m_n_c (tlawrence3/Tasmanian-Devil): Valine, leucine, and isoleucine metabolism
Organism: Saccharomyces cerevisiae S288C
18 reactions and 12 genes.
The model file names no subsystems; reactions are grouped by the subsystem or pathway that their identifiers have in BiGG, VMH, KEGG or MetaCyc, so a group may be only a fragment of its pathway.

1. 2 aceto 2 hydroxybutanoate synthase  mitochondrial (R_ACHBSm), EC 2.2.1.6
   2_Oxobutanoate + Pyruvate → S 2 Aceto 2 hydroxybutanoate + CO2  (mitochondrion)
   Genes: ILV6 and ILV2

2. Ketol acid reductoisomerase  2 Aceto 2 hydroxybutanoate   mitochondrial (R_KARA2im), EC 1.1.1.86
   S 2 Aceto 2 hydroxybutanoate → R 2 3 Dihydroxy 3 methylpentanoate  (mitochondrion)
   Genes: ILV5

3. Dihydroxy acid dehydratase  2 3 dihydroxy 3 methylpentanoate   mitochondrial (R_DHAD2m), EC 4.2.1.9
   R 2 3 Dihydroxy 3 methylpentanoate → S 3 Methyl 2 oxopentanoate  (mitochondrion)
   Genes: ILV3

4. Isoleucine transaminase  mitochondrial (R_ILETAm), EC 2.6.1.42
   2_Oxoglutarate + L_Isoleucine ⇌ S 3 Methyl 2 oxopentanoate + L_Glutamate  (mitochondrion)
   Genes: BAT1

5. Acetolactate synthase  mitochondrial (R_ACLSm), EC 2.2.1.6
   2 Pyruvate → S 2 Acetolactate + CO2  (mitochondrion)
   Genes: ILV6 and ILV2

6. Acetohydroxy acid isomeroreductase  mitochondrial (R_KARA1im), EC 1.1.1.383, 1.1.1.86
   S 2 Acetolactate → R 2 3 Dihydroxy 3 methylbutanoate  (mitochondrion)
   Genes: ILV5

7. Dihydroxy acid dehydratase  2 3 dihydroxy 3 methylbutanoate   mitochondrial (R_DHAD1m), EC 4.2.1.9
   R 2 3 Dihydroxy 3 methylbutanoate → 3 Methyl 2 oxobutanoate  (mitochondrion)
   Genes: ILV3

8. 2 isopropylmalate synthase  mitochondrial (R_IPPSm), EC 2.3.3.13
   3 Methyl 2 oxobutanoate + Acetyl_CoA → 3 Carboxy 3 hydroxy 4 methylpentanoate + Coenzyme_A  (mitochondrion)
   Genes: LEU4

9. Isoleucine transaminase (R_ILETA), EC 2.6.1.42
   2_Oxoglutarate + L_Isoleucine ⇌ S 3 Methyl 2 oxopentanoate + L_Glutamate  (cytosol)
   Genes: BAT2

10. Leucine transaminase (R_LEUTA), EC 2.6.1.42, 2.6.1.6, 2.6.1.67
   2_Oxoglutarate + L_Leucine ⇌ 4 Methyl 2 oxopentanoate + L_Glutamate  (cytosol)
   Genes: BAT2

11. Valine transaminase (R_VALTA), EC 2.6.1.42, 2.6.1.6
   2_Oxoglutarate + L_Valine ⇌ 3 Methyl 2 oxobutanoate + L_Glutamate  (cytosol)
   Genes: BAT2

12. 2-isopropylmalate synthase (R_IPPS), EC 2.3.3.13
   3 Methyl 2 oxobutanoate + Acetyl_CoA → 3 Carboxy 3 hydroxy 4 methylpentanoate + Coenzyme_A  (cytosol)
   Genes: LEU9 or LEU4

13. 2-isopropylmalate hydratase (R_IPPMIb), EC 4.2.1.33
   2_Isopropylmaleate ⇌ 3 Carboxy 3 hydroxy 4 methylpentanoate  (cytosol)
   Genes: LEU1

14. 3-isopropylmalate dehydrogenase (R_IPMD), EC 1.1.1.85
   3 Carboxy 2 hydroxy 4 methylpentanoate → 3 Carboxy 4 methyl 2 oxopentanoate  (cytosol)
   Genes: LEU2

15. 2-Oxo-4-methyl-3-carboxypentanoate decarboxylation (R_OMCDC), EC 1.1.1.85
   3 Carboxy 4 methyl 2 oxopentanoate → 4 Methyl 2 oxopentanoate + CO2  (cytosol)
   Genes: BAT2

16. 3-isopropylmalate dehydratase (R_IPPMIa), EC 4.2.1.33
   3 Carboxy 2 hydroxy 4 methylpentanoate ⇌ 2_Isopropylmaleate  (cytosol)
   Genes: LEU1

17. L-threonine deaminase (R_THRD_L), EC 4.3.1.19
   L_Threonine → 2_Oxobutanoate  (cytosol)
   Genes: CHA1 or SRY1

18. Valine transaminase  mitochondiral (R_VALTAim), EC 2.6.1.42, 2.6.1.6
   2_Oxoglutarate + L_Valine → 3 Methyl 2 oxobutanoate + L_Glutamate  (mitochondrion)
   Genes: BAT1